Omega-6 fatty acid metabolism in Homo sapiens
Subsystem of blankName (saracardoso/Metabolic_Models), a genome-scale metabolic model of Homo sapiens. It holds 39 reactions and 38 genes.

1. MAR02368, EC 1.14.19.3
   H+ + linoleoyl-CoA + NADPH + O2 -> gamma-linolenoyl-CoA + 2 H2O + NADP+  (cytosol)
   Genes: FADS2 or FADS1 or FADS3
   KEGG R03814; MetaNetX MNXR108447 Closed in the default model.

2. MAR02371, EC 2.3.1.199
   gamma-linolenoyl-CoA + H+ + malonyl-CoA -> 3-oxo-dihomo-gamma-linolenoyl-CoA + CO2 + CoA  (cytosol)
   Genes: ELOVL5 or ELOVL1 or ELOVL4 or ELOVL3 or ELOVL7 or ELOVL6 or ELOVL2
   Evidence: PMID 10970790, 10970790
   MetaNetX MNXR103788

3. MAR02374
   3-oxo-dihomo-gamma-linolenoyl-CoA + H+ + NADPH -> 3(S)-hydroxy-dihomo-gamma-linolenoyl-CoA + NADP+  (cytosol)

4. MAR02376
   3(S)-hydroxy-dihomo-gamma-linolenoyl-CoA -> H2O + trans-2-cis,cis,cis-8,11,14-eicosatetraenoyl-CoA  (cytosol)

5. MAR02378, EC 1.3.1.93
   H+ + NADPH + trans-2-cis,cis,cis-8,11,14-eicosatetraenoyl-CoA -> dihomo-gamma-linolenoyl-CoA + NADP+  (cytosol)
   Genes: TECR or TECRL
   Evidence: PMID 10970790, 10970790
   MetaNetX MNXR103789

6. MAR02380, EC 1.14.19.-
   dihomo-gamma-linolenoyl-CoA + H+ + NADPH + O2 -> arachidonyl-CoA + 2 H2O + NADP+  (cytosol)
   Genes: FADS2 or FADS1 or FADS3 Closed in the default model.

7. MAR02383, EC 2.3.1.199
   arachidonyl-CoA + H+ + malonyl-CoA -> 3-oxo-docosa-7,10,13,16-all-cis-tetraenoyl-CoA + CO2 + CoA  (cytosol)
   Genes: ELOVL5 or ELOVL1 or ELOVL4 or ELOVL3 or ELOVL7 or ELOVL6 or ELOVL2
   Evidence: PMID 10970790, 10970790
   MetaNetX MNXR103807, MNXR119827 Closed in the default model.

8. MAR02387, EC 1.1.1.330
   3-oxo-docosa-7,10,13,16-all-cis-tetraenoyl-CoA + H+ + NADPH -> 3(S)-hydroxy-docosa-7,10,13,16-all-cis-tetraenoyl-CoA + NADP+  (cytosol)
   Genes: HSD17B12
   Evidence: PMID 10970790, 10970790
   MetaNetX MNXR103808 Closed in the default model.

9. MAR02389, EC 4.2.1.134
   3(S)-hydroxy-docosa-7,10,13,16-all-cis-tetraenoyl-CoA -> (2E,7Z,10Z,13Z,16Z)-docosapentaenoyl-CoA + H2O  (cytosol)
   Genes: HACD3 or HIGD2A or HACD1 or HACD4 or HACD2
   Evidence: PMID 10970790, 10970790
   MetaNetX MNXR103809 Closed in the default model.

10. MAR02391
   (2E,7Z,10Z,13Z,16Z)-docosapentaenoyl-CoA + H+ + NADPH -> (7Z,10Z,13Z,16Z)-docosatetraenoyl-CoA + NADP+  (cytosol)
   Rhea 39332, 39331 Closed in the default model.

11. MAR02393
   (7Z,10Z,13Z,16Z)-docosatetraenoyl-CoA + H+ + NADPH + O2 -> (4Z,7Z,10Z,13Z,16Z)-docosapentaenoyl-CoA + 2 H2O + NADP+  (cytosol)

12. MAR02395, EC 2.3.1.199
   (7Z,10Z,13Z,16Z)-docosatetraenoyl-CoA + H+ + malonyl-CoA -> 3-oxo-tetracosa-9,12,15,18-all-cis-tetraenoyl-CoA + CO2 + CoA  (cytosol)
   Genes: ELOVL5 or ELOVL1 or ELOVL4 or ELOVL3 or ELOVL7 or ELOVL6 or ELOVL2

13. MAR02397, EC 1.1.1.330
   3-oxo-tetracosa-9,12,15,18-all-cis-tetraenoyl-CoA + H+ + NADPH -> 3(S)-hydroxy-tetracosa-12,15,18,21-all-cis-tetraenoyl-CoA + NADP+  (cytosol)
   Genes: HSD17B12
   Evidence: PMID 10970790, 10970790
   MetaNetX MNXR103810

14. MAR02399, EC 4.2.1.134
   3(S)-hydroxy-tetracosa-12,15,18,21-all-cis-tetraenoyl-CoA -> 2-trans-9,12,15,18-all-cis-tetracosapentaenoyl-CoA + H2O  (cytosol)
   Genes: HACD3 or HIGD2A or HACD1 or HACD4 or HACD2
   Evidence: PMID 10970790, 10970790
   MetaNetX MNXR103811

15. MAR02401, EC 1.3.1.93
   2-trans-9,12,15,18-all-cis-tetracosapentaenoyl-CoA + H+ + NADPH -> (9Z,12Z,15Z,18Z)-tetracosatetraenoyl-CoA + NADP+  (cytosol)
   Genes: TECR or TECRL
   Evidence: PMID 10970790, 10970790
   MetaNetX MNXR103806

16. MAR02403
   (9Z,12Z,15Z,18Z)-tetracosatetraenoyl-CoA + H+ + NADPH + O2 -> (6Z,9Z,12Z,15Z,18Z)-tetracosapentaenoyl-CoA + 2 H2O + NADP+  (cytosol) Closed in the default model.

17. MAR02415, EC 2.3.1.199
   dihomo-gamma-linolenoyl-CoA + H+ + malonyl-CoA -> 3-oxo-docosa-cis,cis,cis-10,13,16-trienoyl-CoA + CO2 + CoA  (cytosol)
   Genes: ELOVL5 or ELOVL1 or ELOVL4 or ELOVL3 or ELOVL7 or ELOVL6 or ELOVL2
   Evidence: PMID 10970790, 10970790
   MetaNetX MNXR103816

18. MAR02417, EC 1.1.1.330
   3-oxo-docosa-cis,cis,cis-10,13,16-trienoyl-CoA + H+ + NADPH -> 3(S)-hydroxy-10,13,16-all-cis-docosatrienoyl-CoA + NADP+  (cytosol)
   Genes: HSD17B12
   Evidence: PMID 10970790, 10970790
   MetaNetX MNXR103817

19. MAR02419, EC 4.2.1.134
   3(S)-hydroxy-10,13,16-all-cis-docosatrienoyl-CoA -> H2O + trans,cis,cis,cis-2,10,13,16-docosatetraenoyl-CoA  (cytosol)
   Genes: HACD3 or HIGD2A or HACD1 or HACD4 or HACD2
   Evidence: PMID 10970790, 10970790
   MetaNetX MNXR103818

20. MAR02421, EC 1.3.1.93
   H+ + NADPH + trans,cis,cis,cis-2,10,13,16-docosatetraenoyl-CoA -> 10,13,16-docosatrienoyl-CoA + NADP+  (cytosol)
   Genes: TECR or TECRL
   Evidence: PMID 10970790, 10970790
   MetaNetX MNXR103819

21. MAR02408, EC 1.3.3.6
   (6Z,9Z,12Z,15Z,18Z)-tetracosapentaenoyl-CoA + O2 -> H2O2 + trans-2-all-cis-6,9,12,15,18-tetracosahexaenoyl-CoA  (peroxisome)
   Genes: ACOX3 or ACOX1
   Evidence: PMID 11734209, 11734209

22. MAR02409, EC 4.2.1.17
   H2O + trans-2-all-cis-6,9,12,15,18-tetracosahexaenoyl-CoA -> 3(S)-hydroxy-tetracosa-6,9,12,15,18-all-cis-pentaenoyl-CoA  (peroxisome)
   Genes: HADHA and EHHADH and ECI1 and ECI2
   Evidence: PMID 11734209, 11734209

23. MAR02410, EC 1.1.1.35, 1.1.1.211
   3(S)-hydroxy-tetracosa-6,9,12,15,18-all-cis-pentaenoyl-CoA + NAD+ -> 3-oxo-all-cis-6,9,12,15,18-tetracosapentaenoyl-CoA + H+ + NADH  (peroxisome)
   Genes: ACAA1 and EHHADH and HSD17B4
   Evidence: PMID 11734209, 11734209

24. MAR02411, EC 2.3.1.16
   3-oxo-all-cis-6,9,12,15,18-tetracosapentaenoyl-CoA + CoA -> (4Z,7Z,10Z,13Z,16Z)-docosapentaenoyl-CoA + acetyl-CoA  (peroxisome)
   Genes: ACAA1 and MYO5B
   Evidence: PMID 11734209, 11734209
   KEGG R07953

25. MAR02423, EC 2.3.1.199
   H+ + linoleoyl-CoA + malonyl-CoA -> 3-oxoeicosa-cis,cis-11,14-dienoyl-CoA + CO2 + CoA  (cytosol)
   Genes: ELOVL5 or ELOVL1 or ELOVL4 or ELOVL3 or ELOVL7 or ELOVL6 or ELOVL2
   Evidence: PMID 10970790, 10970790
   MetaNetX MNXR103812

26. MAR02426, EC 1.1.1.330
   3-oxoeicosa-cis,cis-11,14-dienoyl-CoA + H+ + NADPH -> (3S)-hydroxy-eicosa-cis,cis-11,14-dienoyl-CoA + NADP+  (cytosol)
   Genes: HSD17B12
   Evidence: PMID 10970790, 10970790
   MetaNetX MNXR103813

27. MAR02428, EC 4.2.1.134
   (3S)-hydroxy-eicosa-cis,cis-11,14-dienoyl-CoA -> H2O + trans,cis,cis-2,11,14-eicosatrienoyl-CoA  (cytosol)
   Genes: HACD3 or HIGD2A or HACD1 or HACD4 or HACD2
   Evidence: PMID 10970790, 10970790
   MetaNetX MNXR103814

28. MAR02430, EC 1.3.1.93
   H+ + NADPH + trans,cis,cis-2,11,14-eicosatrienoyl-CoA -> (11Z,14Z)-eicosadienoyl-CoA + NADP+  (cytosol)
   Genes: TECR or TECRL
   Evidence: PMID 10970790, 10970790
   MetaNetX MNXR103815

29. MAR02433, EC 2.3.1.199
   (11Z,14Z)-eicosadienoyl-CoA + H+ + malonyl-CoA -> 3-oxodocasa-cis,cis-13,16-dienoyl-CoA + CO2 + CoA  (cytosol)
   Genes: ELOVL5 or ELOVL1 or ELOVL4 or ELOVL3 or ELOVL7 or ELOVL6 or ELOVL2
   Evidence: PMID 10970790, 10970790
   MetaNetX MNXR103812

30. MAR02434, EC 1.1.1.330
   3-oxodocasa-cis,cis-13,16-dienoyl-CoA + H+ + NADPH -> (3S)-hydroxy-docasa-cis,cis-13,16-dienoyl-CoA + NADP+  (cytosol)
   Genes: HSD17B12
   Evidence: PMID 10970790, 10970790
   MetaNetX MNXR103813

31. MAR02435, EC 4.2.1.134
   (3S)-hydroxy-docasa-cis,cis-13,16-dienoyl-CoA -> H2O + trans,cis,cis-2,13,16-docasatrienoyl-CoA  (cytosol)
   Genes: HACD3 or HIGD2A or HACD1 or HACD4 or HACD2
   Evidence: PMID 10970790, 10970790
   MetaNetX MNXR103814

32. MAR02436, EC 1.3.1.93
   H+ + NADPH + trans,cis,cis-2,13,16-docasatrienoyl-CoA -> (13Z,16Z)-docosadienoyl-CoA + NADP+  (cytosol)
   Genes: TECR or TECRL
   Evidence: PMID 10970790, 10970790
   MetaNetX MNXR103815

33. MAR03452, EC 1.3.8.7, 1.3.8.8, 1.3.8.9, 1.3.99.-
   FAD + gamma-linolenoyl-CoA -> (2E,6Z,9Z,12Z)-octadecatetraenoyl-CoA + FADH2  (mitochondria)
   Genes: ACADVL or ACADL or ACADM or ACAD9
   Evidence: PMID 10407780, 7775433

34. MAR03453, EC 4.2.1.17
   (2E,6Z,9Z,12Z)-octadecatetraenoyl-CoA + H2O -> 3(S)-hydroxy-(6Z,9Z,12Z)-octadecatrienoyl-CoA  (mitochondria)
   Genes: HADHA and EHHADH and ECHS1
   Evidence: PMID 10407780, 7775433

35. MAR03454, EC 1.1.1.35, 1.1.1.211
   3(S)-hydroxy-(6Z,9Z,12Z)-octadecatrienoyl-CoA + NAD+ <-> 3-oxo-(6Z,9Z,12Z)-octadecatrienoyl-CoA + H+ + NADH  (mitochondria)
   Genes: HSD17B10 and HADHA and HADH
   Evidence: PMID 10407780, 7775433

36. MAR03455, EC 2.3.1.16, 1.1.1.211
   (4Z,7Z,10Z)-hexadecatrienoyl-CoA + acetyl-CoA <-> 3-oxo-(6Z,9Z,12Z)-octadecatrienoyl-CoA + CoA  (mitochondria)
   Genes: HADHA and HADHB and ACAA2
   Evidence: PMID 10407780, 7775433

37. MAR03456, EC 1.3.8.7, 1.3.8.8, 1.3.8.9, 1.3.99.-
   (4Z,7Z,10Z)-hexadecatrienoyl-CoA + O2 -> (2E,4Z,7Z,10Z)-hexadecatetraenoyl-CoA + H2O2  (mitochondria)
   Genes: ACADVL or ACADL or ACADM or ACAD9
   Evidence: PMID 10407780, 7775433

38. MAR03457, EC 1.3.1.34
   (2E,4Z,7Z,10Z)-hexadecatetraenoyl-CoA + H+ + NADPH <-> (3Z,7Z,10Z)-hexadecatrienoyl-CoA + NADP+  (mitochondria)
   Genes: DECR1 or DECR2
   Evidence: PMID 10407780, 7775433

39. MAR03458, EC 5.3.3.8
   (3Z,7Z,10Z)-hexadecatrienoyl-CoA -> trans,cis,cis-2,7,10-hexadecatrienoyl-CoA  (mitochondria)
   Genes: ECI1 or ECI2
   Evidence: PMID 10407780, 7775433